EMBL GEMs Acholeplasma axanthum ATCC 25176: Murein Recycling
Organism: Acholeplasma axanthum ATCC 25176
4 reactions and 2 genes.
The model file names no subsystems; reactions are grouped by the subsystem or pathway that their identifiers have in BiGG, VMH, KEGG or MetaCyc, so a group may be only a fragment of its pathway.

- N-Acetyl-D-glucosamine(anhydrous)N-Acetylmuramic acid [periplasm] + H+ [periplasm] → N-Acetyl-D-glucosamine(anhydrous)N-Acetylmuramic acid [cytosol] + H+ [cytosol]. GlcNAc-anhMurNAc transport in via proton symport (periplasm), no gene assigned.
- N-Acetyl-D-glucosamine(anhydrous)N-Acetylmuramic acid + H2O → N-Acetyl-D-glucosamine + 1,6-anhydrous-N-Acetylmuramate in the cytosol. N-Acetyl-D-glucosamine(anhydrous)N-Acetylmuramyl beta -1,4-N-acetylglucosaminidase, encoded by WP_084156693.1.
- N-Acetyl-D-glucosamine + ATP → N-Acetyl-D-glucosamine 6-phosphate + ADP + H+ in the cytosol. N-acetylglucosamine kinase (EC 2.7.1.59), no gene assigned.
- 1,6-anhydrous-N-Acetylmuramate + ATP + H2O → N-acetylmuramate 6-phosphate + ADP + H+ in the cytosol. 1,6-anhydrous-N-Acetylmuramate kinase, encoded by WP_084156659.1.

Genes: WP_084156693.1, WP_084156659.1